AGORA2 Escherichia coli 95 0183: Squalene and cholesterol synthesis
Organism: Escherichia coli 95 0183
4 reactions and 7 genes.

1. Diphosphomevalonate Decarboxylase, Cytosol (DPMVDc)
   (R)-5-Diphosphomevalonate + ATP => ADP + CO2 + Isopentenyl diphosphate + phosphate  (cytosol)
   Genes: WP_000137640.1
   MetaNetX MNXR68753

2. Isopentenyl-Diphosphate D-Isomerase (IPDDI), EC 5.3.3.2
   Isopentenyl diphosphate <=> Dimethylallyl diphosphate  (cytosol)
   Genes: EC950183_RS07920 or WP_001192814.1
   Rhea 23287; KEGG R01123; MetaNetX MNXR100796

3. (2E,6E)-farnesyl-diphosphate diphosphate-lyase(alpha-farnesene-forming) (FDPDPL)
   Farnesyl diphosphate <=> alpha-Farnesene + Diphosphate  (cytosol)
   Genes: WP_001297933.1 or EC950183_RS10690

4. Mevalonate Kinase (ATP) Cytosol (MEVK1c)
   ATP + (R)-mevalonate => (R)-5-phosphonatomevalonate(3-) + ADP + H+  (cytosol)
   Genes: EC950183_RS10385 or WP_001219315.1
   MetaNetX MNXR3507